Naphthalene degradation in Lactiplantibacillus plantarum CMPG5300
Subsystem of Lactobacillus plantarum CMPG5300 (Tjmoutinho/Lactobacillus), a genome-scale metabolic model of Lactiplantibacillus plantarum CMPG5300. It holds 7 reactions and 6 genes.
The model file names no subsystems; reactions are grouped by the subsystem or pathway that their identifiers have in BiGG, VMH, KEGG or MetaCyc, so a group may be only a fragment of its pathway.

1. rxn04723 (rxn04723_c), EC 1.2.1.-
   H2O + NAD + 3-Methylsalicylaldehyde ⇌ NADH + 2 H+ + 3-Methylsalicylate  (cytosol)
   Genes: 1304889_._3_._peg_._2223

2. (2-naphthyl)methanol:NAD+ oxidoreductase (rxn04736_c), EC 1.1.1.1
   NAD + (2-Naphthyl)methanol ⇌ NADH + H+ + 2-Naphthaldehyde  (cytosol)
   Genes: 1304889_._3_._peg_._1456 or 1304889_._3_._peg_._2475 or 1304889_._3_._peg_._2630 or 1304889_._3_._peg_._297 or 1304889_._3_._peg_._3153

3. rxn04737 (rxn04737_c), EC 1.2.1.-
   H2O + NAD + 2-Naphthaldehyde ⇌ NADH + 2 H+ + 2-Naphthoic acid  (cytosol)
   Genes: 1304889_._3_._peg_._2223

4. salicylaldehyde:NAD+ oxidoreductase (rxn02107_c), EC 1.2.1.-, 1.2.1.65
   H2O + NAD + Salicylaldehyde ⇌ NADH + 2 H+ + SALC  (cytosol)
   Genes: 1304889_._3_._peg_._2223

5. 1-hydroxymethylnaphthalene:NAD+ oxidoreductase (rxn04726_c), EC 1.1.1.1
   NAD + 1-Naphthalenemethanol ⇌ NADH + H+ + 1-Naphthaldehyde  (cytosol)
   Genes: 1304889_._3_._peg_._1456 or 1304889_._3_._peg_._2475 or 1304889_._3_._peg_._2630 or 1304889_._3_._peg_._297 or 1304889_._3_._peg_._3153

6. rxn04727 (rxn04727_c), EC 1.2.1.-
   H2O + NAD + 1-Naphthaldehyde ⇌ NADH + 2 H+ + 1-Naphthoic acid  (cytosol)
   Genes: 1304889_._3_._peg_._2223

7. rxn04744 (rxn04744_c), EC 1.2.1.-
   H2O + NAD + 4-Hydroxymethylsalicylaldehyde ⇌ NADH + 2 H+ + 4-Hydroxymethylsalicylate  (cytosol)
   Genes: 1304889_._3_._peg_._2223

Genes: 1304889_._3_._peg_._2223, 1304889_._3_._peg_._1456, 1304889_._3_._peg_._2475, 1304889_._3_._peg_._2630, 1304889_._3_._peg_._297, 1304889_._3_._peg_._3153